Peptidoglycan biosynthesis in Arabidopsis thaliana
Subsystem of Arabidopsis (sysbiolux/ISB705MetabolicNetworkModeling), a genome-scale metabolic model of Arabidopsis thaliana. It holds 3 reactions and 4 genes.
The model file names no subsystems; reactions are grouped by the subsystem or pathway that their identifiers have in BiGG, VMH, KEGG or MetaCyc, so a group may be only a fragment of its pathway.

reaction | equation | compartment | EC | gene rule | PMID
Undecaprenyl-diphospho-N-acetylmuramoyl-(N-acetylglucosamine)-L-alanyl-gamma-D-glutamyl-L-lysyl-D-alanyl-D-alanine:ammonia ligase (ADP-forming) | Orthophosphate + ADP + Undecaprenyl-diphospho-N-acetylmuramoyl-(N-acetylglucosamine)-L- -> H+ + ATP + NH3 + Undecaprenyl-diphospho-N-acetylmuramoyl-(N-acetylglucosamine)-L- | cytoplasm | - | GLN1;5 [AT1G48470] or GLN1.3 [AT3G17820] or GSR 1 [AT5G37600] | -
UDP-N-acetyl-D-glucosamine:N-acetyl-alpha-D-muramyl(oyl-L-Ala-gamma-D-Glu-L-Lys-D-Ala-D-Ala)-diphosphoundecaprenol 4-beta-N-acetylglucosaminlytransferase | H+ + UDP + Undecaprenyl-diphospho-N-acetylmuramoyl-(N-acetylglucosamine)-L- <-> UDP-N-acetyl-D-glucosamine + MurAc(oyl-L-Ala-D-gamma-Glu-L-Lys-D-Ala-D-Ala)-diphospho- | cytoplasm | - | AT1G73740 | -
UDP-N-acetyl-D-glucosamine:undecaprenyl-diphospho-N-acetylmuramoyl-L-alanyl-gamma-D-glutamyl-meso-2,6-diaminopimeloyl-D-alanyl-D-alanine 4-beta-N-acetylglucosaminlytransferase | UDP-N-acetyl-D-glucosamine + Undecaprenyl-diphospho-N-acetylmuramoyl-L-alanyl-D-glutamyl-meso- -> H+ + UDP + Undecaprenyl-diphospho-N-acetylmuramoyl-(N-acetylglucosamine)-L- | cytoplasm | - | AT1G73740 | -

Genes: GLN1;5, GLN1.3, GSR 1, AT1G73740